Pathway: Metabolic pathways - Mesorhizobium huakuii (part 3 of 10)
KEGG pathway mhua01100
Organism: Mesorhizobium huakuii (Prokaryotes > Bacteria > Alphaproteobacteria > Mesorhizobium)
The steps and any description are KEGG's general ones. This genome's genes are matched to them by orthology.

[Histidine degradation, histidine => N-formiminoglutamate => glutamate (module M00045, complete in this genome)]
(2) Urocanate <=> 4-Imidazolone-5-propanoate. 4-Imidazolone-5-propanoate <=> Urocanate + H2O (R02914, EC 4.2.1.49). Catalysed by urocanate hydratase: MCHK_1631.
(3) 4-Imidazolone-5-propanoate <=> N-Formimino-L-glutamate. 4-Imidazolone-5-propanoate + H2O <=> N-Formimino-L-glutamate (R02288, EC 3.5.2.7). Catalysed by imidazolonepropionase: MCHK_1627.
(4) N-Formimino-L-glutamate <=> N-Formyl-L-glutamate. N-Formimino-L-glutamate + H2O <=> N-Formyl-L-glutamate + Ammonia (R02286, EC 3.5.3.13). Catalysed by formimidoylglutamate deiminase: MCHK_1626.
(5) N-Formyl-L-glutamate <=> L-Glutamate. N-Formyl-L-glutamate + H2O <=> Formate + L-Glutamate (R00525, EC 3.5.1.68). Catalysed by N-formylglutamate deformylase: hutG (MCHK_1629).

[NAD biosynthesis, aspartate => quinolinate => NAD (module M00115, complete in this genome)]
(1) L-Aspartate <=> Iminoaspartate. L-Aspartate + Oxygen <=> Iminoaspartate + Hydrogen peroxide (R00481, EC 1.4.3.16). Catalysed by L-aspartate oxidase: MCHK_11620.
(2) Iminoaspartate <=> Quinolinate. Quinolinate + 2 H2O + Orthophosphate <=> Iminoaspartate + Glycerone phosphate (R04292, EC 2.5.1.72). Catalysed by quinolinate synthase: nadA (MCHK_12800).
(3) Quinolinate <=> Nicotinate D-ribonucleotide. Nicotinate D-ribonucleotide + Diphosphate + CO2 <=> Quinolinate + 5-Phospho-alpha-D-ribose 1-diphosphate (R03348, EC 2.4.2.19). Catalysed by nicotinate-nucleotide pyrophosphorylase (carboxylating): MCHK_12015, MCHK_12805.
(4) Nicotinate D-ribonucleotide <=> Deamino-NAD+. ATP + Nicotinate D-ribonucleotide <=> Diphosphate + Deamino-NAD+ (R03005, EC 2.7.7.18). Catalysed by nicotinate-nucleotide adenylyltransferase: MCHK_5314.
(5) Deamino-NAD+ <=> NAD+. ATP + Deamino-NAD+ + Ammonia <=> AMP + Diphosphate + NAD+ (R00189, EC 6.3.1.5). Catalysed by NAD+ synthase: nadE (MCHK_0372), MCHK_2501.

[Coenzyme A biosynthesis, pantothenate => CoA (module M00120, complete in this genome)]
(1) Pantothenate <=> D-4'-Phosphopantothenate. ATP + Pantothenate <=> ADP + D-4'-Phosphopantothenate (R03018, EC 2.7.1.33). Catalysed by type I pantothenate kinase: MCHK_6086.
(2) D-4'-Phosphopantothenate <=> (R)-4'-Phosphopantothenoyl-L-cysteine. CTP + D-4'-Phosphopantothenate + L-Cysteine <=> CMP + Diphosphate + (R)-4'-Phosphopantothenoyl-L-cysteine (R04231, EC 6.3.2.5). Catalysed by phosphopantothenoylcysteine decarboxylase / phosphopantothenate---cysteine ligase: coaBC (MCHK_4663).
(3) (R)-4'-Phosphopantothenoyl-L-cysteine <=> Pantetheine 4'-phosphate. (R)-4'-Phosphopantothenoyl-L-cysteine <=> Pantetheine 4'-phosphate + CO2 (R03269, EC 4.1.1.36). Catalysed by phosphopantothenoylcysteine decarboxylase / phosphopantothenate---cysteine ligase: coaBC.
(4) Pantetheine 4'-phosphate <=> Dephospho-CoA. ATP + Pantetheine 4'-phosphate <=> Diphosphate + Dephospho-CoA (R03035, EC 2.7.7.3). Catalysed by pantetheine-phosphate adenylyltransferase: coaD (MCHK_2422).
(5) Dephospho-CoA <=> CoA. ATP + Dephospho-CoA <=> ADP + CoA (R00130, EC 2.7.1.24). Catalysed by dephospho-CoA kinase: MCHK_5659.

[Biotin biosynthesis, pimeloyl-ACP/CoA => biotin (module M00123, complete in this genome)]
(1) Pimeloyl-[acyl-carrier protein] <=> 8-Amino-7-oxononanoate. Pimeloyl-[acyl-carrier protein] + L-Alanine <=> 8-Amino-7-oxononanoate + Acyl-carrier protein + CO2 (R10124, EC 2.3.1.47). Catalysed by 8-amino-7-oxononanoate synthase: MCHK_12815.
(2) New starting compound: Pimeloyl-CoA <=> 8-Amino-7-oxononanoate. Pimeloyl-CoA + L-Alanine <=> 8-Amino-7-oxononanoate + CoA + CO2 (R03210, EC 2.3.1.47). Catalysed by 8-amino-7-oxononanoate synthase: MCHK_12815.
(3) 8-Amino-7-oxononanoate <=> 7,8-Diaminononanoate. S-Adenosyl-L-methionine + 8-Amino-7-oxononanoate <=> S-Adenosyl-4-methylthio-2-oxobutanoate + 7,8-Diaminononanoate (R03231, EC 2.6.1.62). Catalysed by adenosylmethionine---8-amino-7-oxononanoate aminotransferase: MCHK_11625.
(4) 7,8-Diaminononanoate <=> Dethiobiotin. ATP + 7,8-Diaminononanoate + CO2 <=> ADP + Orthophosphate + Dethiobiotin (R03182, EC 6.3.3.3). Catalysed by dethiobiotin synthetase: bioD (MCHK_12820).
(5) Dethiobiotin <=> Biotin. Dethiobiotin + Sulfur donor + 2 S-Adenosyl-L-methionine + 2 e- + 2 H+ <=> Biotin + 2 L-Methionine + 2 5'-Deoxyadenosine (R01078, EC 2.8.1.6). Catalysed by biotin synthase: bioB (MCHK_12810).

[Galactonate degradation, De Ley-Doudoroff pathway, galactonate => glycerate-3P (module M00552, complete in this genome)]
(1) D-Galactonate <=> 2-Dehydro-3-deoxy-D-galactonate. D-Galactonate <=> 2-Dehydro-3-deoxy-D-galactonate + H2O (R03033, EC 4.2.1.6). Catalysed by galactonate dehydratase: dgoD (MCHK_0341), MCHK_0343, MCHK_3827, MCHK_3833, MCHK_4202, MCHK_6035, MCHK_6039.
(2) 2-Dehydro-3-deoxy-D-galactonate <=> 2-Dehydro-3-deoxy-6-phospho-D-galactonate. ATP + 2-Dehydro-3-deoxy-D-galactonate <=> ADP + 2-Dehydro-3-deoxy-6-phospho-D-galactonate (R03387, EC 2.7.1.58). Catalysed by 2-dehydro-3-deoxygalactonokinase: MCHK_5817.
(3) 2-Dehydro-3-deoxy-6-phospho-D-galactonate <=> D-Glyceraldehyde 3-phosphate. 2-Dehydro-3-deoxy-6-phospho-D-galactonate <=> Pyruvate + D-Glyceraldehyde 3-phosphate (R01064, EC 4.1.2.21). Catalysed by 2-dehydro-3-deoxyphosphogalactonate aldolase: MCHK_5818.
(4) D-Glyceraldehyde 3-phosphate <=> 3-Phospho-D-glyceroyl phosphate. Reaction R01061 (gap), as in step 3 of module M00165.
(5) 3-Phospho-D-glyceroyl phosphate <=> 3-Phospho-D-glycerate. Reaction R01512 (pgk), as in step 2 of module M00165.

[Molybdenum cofactor biosynthesis, GTP => molybdenum cofactor (module M00880, complete in this genome)]
(1) GTP <=> (8S)-3',8-Cyclo-7,8-dihydroguanosine 5'-triphosphate. GTP + S-Adenosyl-L-methionine + Reduced acceptor <=> (8S)-3',8-Cyclo-7,8-dihydroguanosine 5'-triphosphate + 5'-Deoxyadenosine + L-Methionine + Acceptor (R09394, EC 4.1.99.22). Catalysed by GTP 3',8-cyclase: moaA (MCHK_2256).
(2) (8S)-3',8-Cyclo-7,8-dihydroguanosine 5'-triphosphate <=> Precursor Z. (8S)-3',8-Cyclo-7,8-dihydroguanosine 5'-triphosphate + H2O <=> Precursor Z + Diphosphate (R11372, EC 4.6.1.17). Catalysed by cyclic pyranopterin monophosphate synthase: moaC (MCHK_2319).
(3) Precursor Z <=> Molybdopterin. Precursor Z + 2 Thiocarboxy-[sulfur-carrier protein] <=> Molybdopterin + 2 Sulfur-carrier protein (R09395, EC 2.8.1.12). Catalysed by molybdopterin synthase catalytic subunit: MCHK_1331.
(4) Molybdopterin <=> Adenylated molybdopterin. ATP + Molybdopterin <=> Diphosphate + Adenylated molybdopterin (R09726, EC 2.7.7.75). Catalysed by molybdopterin adenylyltransferase: moaB (MCHK_0917).
(5) Adenylated molybdopterin <=> Molybdoenzyme molybdenum cofactor. Adenylated molybdopterin + Molybdate <=> Molybdoenzyme molybdenum cofactor + AMP + H2O (R09735, EC 2.10.1.1). Catalysed by molybdopterin molybdotransferase: MCHK_2320.

[Methionine degradation (module M00035, complete in this genome)]
(1) L-Methionine <=> S-Adenosyl-L-methionine. Orthophosphate + Diphosphate + S-Adenosyl-L-methionine <=> ATP + L-Methionine + H2O (R00177, EC 2.5.1.6). Catalysed by S-adenosylmethionine synthetase: MCHK_6536.
(2) S-Adenosyl-L-methionine <=> S-Adenosyl-L-homocysteine. S-Adenosyl-L-methionine + DNA cytosine <=> S-Adenosyl-L-homocysteine + 5-Methylcytosine in DNA (R04858, EC 2.1.1.37). Catalysed by DNA (cytosine-5)-methyltransferase 1: MCHK_10380.
(3) S-Adenosyl-L-homocysteine <=> L-Homocysteine. S-Adenosyl-L-homocysteine + H2O <=> Adenosine + L-Homocysteine (R00192, EC 3.13.2.1). Catalysed by adenosylhomocysteinase: MCHK_6146.
(4) L-Serine + L-Homocysteine <=> L-Cystathionine. L-Serine + L-Homocysteine <=> L-Cystathionine + H2O (R01290, EC 4.2.1.22). Catalysed by cystathionine beta-synthase: MCHK_5667.

[Adenine ribonucleotide biosynthesis, IMP => ADP,ATP (module M00049, complete in this genome)]
(1) IMP <=> N6-(1,2-Dicarboxyethyl)-AMP. GTP + IMP + L-Aspartate <=> GDP + Orthophosphate + N6-(1,2-Dicarboxyethyl)-AMP (R01135, EC 6.3.4.4). Catalysed by adenylosuccinate synthase: MCHK_5211.
(2) N6-(1,2-Dicarboxyethyl)-AMP <=> AMP. N6-(1,2-Dicarboxyethyl)-AMP <=> Fumarate + AMP (R01083, EC 4.3.2.2). Catalysed by adenylosuccinate lyase: MCHK_1884.
(3) AMP <=> ADP. ATP + AMP <=> 2 ADP (R00127, EC 2.7.4.3). Catalysed by adenylate kinase: MCHK_2104.
(4) ADP <=> ATP. ATP + NDP <=> ADP + Nucleoside triphosphate (R00331, EC 2.7.4.6). Catalysed by nucleoside-diphosphate kinase: MCHK_1333.

[C1-unit interconversion, prokaryotes (module M00140, complete in this genome)]
(1) Tetrahydrofolate <=> 5,10-Methylenetetrahydrofolate. Reaction R00945 (MCHK_1715), as in step 4 of module M00975.
(2) 5,10-Methylenetetrahydrofolate <=> 5,10-Methenyltetrahydrofolate. 5,10-Methylenetetrahydrofolate + NADP+ <=> 5,10-Methenyltetrahydrofolate + NADPH (R01220, EC 1.5.1.5). Catalysed by methylenetetrahydrofolate dehydrogenase (NADP+) / methenyltetrahydrofolate cyclohydrolase: folD (MCHK_0194), MCHK_0490, folD (MCHK_8419).
(3) 5,10-Methenyltetrahydrofolate <=> 10-Formyltetrahydrofolate. 5,10-Methenyltetrahydrofolate + H2O <=> 10-Formyltetrahydrofolate + H+ (R01655, EC 3.5.4.9). Catalysed by methylenetetrahydrofolate dehydrogenase (NADP+) / methenyltetrahydrofolate cyclohydrolase: folD, MCHK_0490.
(4) 10-Formyltetrahydrofolate <=> Tetrahydrofolate. Tetrahydrofolate + Formate + ATP <=> ADP + Orthophosphate + 10-Formyltetrahydrofolate (R00943, EC 6.3.4.3). Catalysed by formate--tetrahydrofolate ligase: MCHK_09035.

[Assimilatory sulfate reduction, sulfate => H2S (module M00176, complete in this genome)]
(1) Sulfate <=> Adenylyl sulfate. ATP + Sulfate <=> Diphosphate + Adenylyl sulfate (R00529, EC 2.7.7.4). Catalysed by bifunctional enzyme CysN/CysC: cysN (MCHK_1041); sulfate adenylyltransferase subunit 2: cysD (MCHK_1040).
(2) Adenylyl sulfate <=> 3'-Phosphoadenylyl sulfate. ATP + Adenylyl sulfate <=> ADP + 3'-Phosphoadenylyl sulfate (R00509, EC 2.7.1.25). Catalysed by bifunctional enzyme CysN/CysC: cysN.
(3) 3'-Phosphoadenylyl sulfate <=> Sulfite. Thioredoxin + 3'-Phosphoadenylyl sulfate <=> Thioredoxin disulfide + Sulfite + Adenosine 3',5'-bisphosphate (R02021, EC 1.8.4.8). Catalysed by phosphoadenosine phosphosulfate reductase: MCHK_4722.
(4) Sulfite <=> Hydrogen sulfide. Hydrogen sulfide + 3 NADP+ + 3 H2O <=> Sulfite + 3 NADPH + 3 H+ (R00858, EC 1.8.1.2). Catalysed by sulfite reductase (NADPH) flavoprotein alpha-component: MCHK_3787; sulfite reductase (NADPH) hemoprotein beta-component: MCHK_4723.

[UDP-Glc biosynthesis, Glc => UDP-Glc (module M00549, complete in this genome)]
(1) alpha-D-Glucose <=> alpha-D-Glucose 6-phosphate. Reaction R01786 (MCHK_08630, glk, MCHK_0750), as in step 1 of module M00001. Alternatively: Reaction R02189 (MCHK_5444), as in step 1 of module M00001.
(2) alpha-D-Glucose 6-phosphate <=> D-Glucose 1-phosphate. D-Glucose 1-phosphate <=> alpha-D-Glucose 6-phosphate (R00959, EC 5.4.2.2). Catalysed by phosphoglucomutase: MCHK_1054.
(3) D-Glucose 1-phosphate <=> UDP-glucose. UTP + D-Glucose 1-phosphate <=> Diphosphate + UDP-glucose (R00289, EC 2.7.7.9). Catalysed by UTP--glucose-1-phosphate uridylyltransferase: galU (MCHK_4539), MCHK_6328.

[Glycine cleavage system (module M00621, complete in this genome)]
(1) Glycine + Lipoylprotein <=> [Protein]-S8-aminomethyldihydrolipoyllysine + CO2 (R03425, EC 1.4.4.2). Catalysed by glycine cleavage system P protein (glycine dehydrogenase): gcvP (MCHK_2559).
(2) [Protein]-S8-aminomethyldihydrolipoyllysine + Tetrahydrofolate <=> Dihydrolipoylprotein + 5,10-Methylenetetrahydrofolate + Ammonia (R04125, EC 2.1.2.10). Catalysed by glycine cleavage system T protein (aminomethyltransferase): gcvT (MCHK_2557), MCHK_5857.
(3) Dihydrolipoylprotein <=> Lipoylprotein. Dihydrolipoylprotein + NAD+ <=> Lipoylprotein + NADH + H+ (R03815, EC 1.8.1.4). Catalysed by dihydrolipoyl dehydrogenase: lpdA, MCHK_5509.
(4) From the substrate of step 2: Glycine + Tetrahydrofolate <=> Ammonia + 5,10-Methylenetetrahydrofolate. Glycine + Tetrahydrofolate + NAD+ <=> 5,10-Methylenetetrahydrofolate + Ammonia + CO2 + NADH + H+ (R01221, EC 1.4.1.27). Catalysed by glycine cleavage system P protein (glycine dehydrogenase): gcvP; dihydrolipoyl dehydrogenase: lpdA, MCHK_5509; glycine cleavage system T protein (aminomethyltransferase): gcvT, MCHK_5857; glycine cleavage system H protein: gcvH (MCHK_2558).

[Leucine biosynthesis, 2-oxoisovalerate => 2-oxoisocaproate (module M00432, complete in this genome)]
(1) 3-Methyl-2-oxobutanoic acid + Acetyl-CoA <=> alpha-Isopropylmalate. alpha-Isopropylmalate + CoA <=> Acetyl-CoA + 3-Methyl-2-oxobutanoic acid + H2O (R01213, EC 2.3.3.13). Catalysed by 2-isopropylmalate synthase: MCHK_1235, leuA (MCHK_4353).
(2) alpha-Isopropylmalate => (2R,3S)-3-Isopropylmalate. alpha-Isopropylmalate <=> 2-Isopropylmaleate + H2O (R03968, EC 4.2.1.33). Catalysed by 3-isopropylmalate/(R)-2-methylmalate dehydratase large subunit: leuC (MCHK_5496); 3-isopropylmalate/(R)-2-methylmalate dehydratase small subunit: leuD (MCHK_5594). Then: (2R,3S)-3-Isopropylmalate <=> 2-Isopropylmaleate + H2O (R04001, EC 4.2.1.33). Catalysed by 3-isopropylmalate/(R)-2-methylmalate dehydratase large subunit: leuC; 3-isopropylmalate/(R)-2-methylmalate dehydratase small subunit: leuD.
(3) (2R,3S)-3-Isopropylmalate <=> 4-Methyl-2-oxopentanoate. (2R,3S)-3-Isopropylmalate + NAD+ <=> (2S)-2-Isopropyl-3-oxosuccinate + NADH + H+ (R04426, EC 1.1.1.85). Catalysed by 3-isopropylmalate dehydrogenase: leuB (MCHK_5590). Then: 4-Methyl-2-oxopentanoate + CO2 <=> (2S)-2-Isopropyl-3-oxosuccinate (R01652). Non-enzymatic.

[Fatty acid biosynthesis, initiation (module M00082, complete in this genome)]
(1) Acetyl-CoA <=> Malonyl-CoA. ATP + Acetyl-CoA + HCO3- <=> ADP + Orthophosphate + Malonyl-CoA (R00742, EC 6.4.1.2). Catalysed by acetyl-CoA carboxylase, biotin carboxylase subunit: MCHK_0330, accC (MCHK_1991); acetyl-CoA carboxylase carboxyl transferase subunit alpha: MCHK_4960; acetyl-CoA carboxylase carboxyl transferase subunit beta: MCHK_6134; acetyl-CoA carboxylase biotin carboxyl carrier protein: MCHK_0331, MCHK_1992.
(2) Malonyl-CoA <=> Malonyl-[acyl-carrier protein]. Malonyl-CoA + Acyl-carrier protein <=> CoA + Malonyl-[acyl-carrier protein] (R01626, EC 2.3.1.39). Catalysed by [acyl-carrier-protein] S-malonyltransferase: fabD (MCHK_1281).
(3) From the substrate of step 1: Acetyl-CoA <=> Acetyl-[acyl-carrier protein]. Reaction R01624. No gene is listed for this step.
(4) Acetyl-[acyl-carrier protein] + Malonyl-[acyl-carrier protein] <=> Acetoacetyl-[acp]. Reaction R04355 (MCHK_3865, fabB, fabF, MCHK_2824, MCHK_2825), as in step 1 of module M00083.
- Alternative to steps 3-4: Acetyl-CoA + Malonyl-[acyl-carrier protein] <=> Acetoacetyl-[acp]. Acetyl-CoA + Malonyl-[acyl-carrier protein] <=> Acetoacetyl-[acp] + CoA + CO2 (R10707, EC 2.3.1.180). Catalysed by 3-oxoacyl-[acyl-carrier-protein] synthase III: MCHK_12825, fabH (MCHK_1734).

[dTDP-L-Rha biosynthesis, Glc-1P => dTDP-L-Rha (module M00793, complete in this genome)]
(1) D-Glucose 1-phosphate <=> dTDP-glucose. dTTP + D-Glucose 1-phosphate <=> Diphosphate + dTDP-glucose (R02328, EC 2.7.7.24). Catalysed by glucose-1-phosphate thymidylyltransferase: rfbA (MCHK_1016).
(2) dTDP-glucose <=> dTDP-4-oxo-6-deoxy-D-glucose. dTDP-glucose <=> dTDP-4-oxo-6-deoxy-D-glucose + H2O (R06513, EC 4.2.1.46). Catalysed by dTDP-glucose 4,6-dehydratase: rfbB (MCHK_1018).
(3) dTDP-4-oxo-6-deoxy-D-glucose <=> dTDP-4-dehydro-beta-L-rhamnose (R06514, EC 5.1.3.13). Catalysed by dTDP-4-dehydrorhamnose 3,5-epimerase: rfbC (MCHK_1017), MCHK_6362.
(4) dTDP-4-dehydro-beta-L-rhamnose <=> dTDP-L-rhamnose. dTDP-L-rhamnose + NADP+ <=> dTDP-4-dehydro-beta-L-rhamnose + NADPH + H+ (R02777, EC 1.1.1.133). Catalysed by dTDP-4-dehydrorhamnose reductase: rfbD (MCHK_1019).

[Glycogen biosynthesis, glucose-1P => glycogen/starch (module M00854, complete in this genome)]
(1) D-Glucose 1-phosphate <=> UDP-glucose. Reaction R00289 (galU, MCHK_6328), as in step 3 of module M00549.
(2) UDP-glucose <=> Amylose. Reaction R00292. No gene is listed for this step.
(3) From the substrate of step 1: D-Glucose 1-phosphate <=> ADP-glucose. ATP + D-Glucose 1-phosphate <=> Diphosphate + ADP-glucose (R00948, EC 2.7.7.27). Catalysed by glucose-1-phosphate adenylyltransferase: glgC (MCHK_1052).
(4) ADP-glucose <=> Amylose. ADP-glucose + Amylose <=> ADP + Amylose (R02421, EC 2.4.1.21). Catalysed by starch synthase: glgA (MCHK_1053).
(5) Amylose <=> Starch (R02110, EC 2.4.1.18). Catalysed by 1,4-alpha-glucan branching enzyme: glgB (MCHK_1051).

[Lipoic acid biosynthesis, plants and bacteria, octanoyl-ACP => dihydrolipoyl-E2/H (module M00881, complete in this genome)]
(1) Octanoyl-[acp] <=> [Lipoyl-carrier protein E2]-N6-octanoyl-L-lysine. Octanoyl-[acp] + Lipoyl-carrier protein E2 <=> [Lipoyl-carrier protein E2]-N6-octanoyl-L-lysine + Acyl-carrier protein (R12427, EC 2.3.1.181). Catalysed by lipoyl(octanoyl) transferase: lipB (MCHK_2953).
(2) [Lipoyl-carrier protein E2]-N6-octanoyl-L-lysine <=> Enzyme N6-(dihydrolipoyl)lysine. [Lipoyl-carrier protein E2]-N6-octanoyl-L-lysine + [Fe-S] cluster scaffold protein carrying a [4Fe-4S]2+ cluster + 2 S-Adenosyl-L-methionine + 2 Reduced [2Fe-2S] ferredoxin + 8 H+ <=> Enzyme N6-(dihydrolipoyl)lysine + [Fe-S] cluster scaffold protein + 2 Hydrogen sulfide + 4 Fe2+ + 2 L-Methionine + 2 5'-Deoxyadenosine + 2 Oxidized [2Fe-2S] ferredoxin (R12423, EC 2.8.1.8). Catalysed by lipoyl synthase: lipA (MCHK_2171).
(3) From the substrate of step 1: Octanoyl-[acp] <=> [Glycine cleavage system H]-N6-octanoyl-L-lysine. Octanoyl-[acp] + Glycine cleavage system H <=> [Glycine cleavage system H]-N6-octanoyl-L-lysine + Acyl-carrier protein (R12428, EC 2.3.1.181). Catalysed by lipoyl(octanoyl) transferase: lipB.
(4) [Glycine cleavage system H]-N6-octanoyl-L-lysine <=> Dihydrolipoylprotein. [Glycine cleavage system H]-N6-octanoyl-L-lysine + [Fe-S] cluster scaffold protein carrying a [4Fe-4S]2+ cluster + 2 S-Adenosyl-L-methionine + 2 Reduced [2Fe-2S] ferredoxin + 8 H+ <=> Dihydrolipoylprotein + [Fe-S] cluster scaffold protein + 2 Hydrogen sulfide + 4 Fe2+ + 2 L-Methionine + 2 5'-Deoxyadenosine + 2 Oxidized [2Fe-2S] ferredoxin (R12424, EC 2.8.1.8). Catalysed by lipoyl synthase: lipA.

[Guanine ribonucleotide degradation, GMP => Urate (module M00959, complete in this genome)]
(1) GMP <=> Guanosine. GMP + H2O <=> Guanosine + Orthophosphate (R01227, EC 3.1.3.5). Catalysed by 5'/3'-nucleotidase: surE, MCHK_4997; 5'-nucleotidase / UDP-sugar diphosphatase: MCHK_4532.
(2) Guanosine <=> Guanine. Guanosine + Orthophosphate <=> Guanine + alpha-D-Ribose 1-phosphate (R02147, EC 2.4.2.1). Catalysed by purine-nucleoside phosphorylase: MCHK_4656; purine-nucleoside phosphorylase: MCHK_2460; purine-nucleoside/S-methyl-5'-thioadenosine phosphorylase / adenosine deaminase: pgeF.
(3) Guanine <=> Xanthine. Guanine + H2O <=> Xanthine + Ammonia (R01676, EC 3.5.4.3). Catalysed by guanine deaminase: guaD (MCHK_6194).
(4) Xanthine <=> Urate. Reaction R02103 (MCHK_3492, MCHK_3491, xdhA, xdhB, MCHK_3490), as in step 7 of module M00958.

[Ectoine degradation, ectoine => aspartate (module M00919, complete in this genome)]
(1) Ectoine <=> N(alpha)-Acetyl-L-2,4-diaminobutyrate. Ectoine + H2O <=> N(alpha)-Acetyl-L-2,4-diaminobutyrate (R09800, EC 3.5.4.44). Catalysed by ectoine hydrolase: doeA (MCHK_0652), MCHK_1813.
(2) N(alpha)-Acetyl-L-2,4-diaminobutyrate <=> L-2,4-Diaminobutanoate. N(alpha)-Acetyl-L-2,4-diaminobutyrate + H2O <=> L-2,4-Diaminobutanoate + Acetate (R09801, EC 3.5.1.125). Catalysed by N2-acetyl-L-2,4-diaminobutanoate deacetylase: doeB (MCHK_0653).
(3) L-2,4-Diaminobutanoate <=> L-Aspartate 4-semialdehyde. L-Glutamate + L-Aspartate 4-semialdehyde <=> 2-Oxoglutarate + L-2,4-Diaminobutanoate (R06977, EC 2.6.1.76). Catalysed by L-2,4-diaminobutyrate transaminase: MCHK_0640.
(4) L-Aspartate 4-semialdehyde <=> L-Aspartate. L-Aspartate 4-semialdehyde + NAD+ + H2O <=> L-Aspartate + NADH + H+ (R09805, EC 1.2.1.-). Catalysed by aspartate-semialdehyde dehydrogenase: MCHK_0641.

[Serine biosynthesis, glycerate-3P => serine (module M00020, complete in this genome)]
(1) 3-Phospho-D-glycerate <=> 3-Phosphonooxypyruvate. 3-Phospho-D-glycerate + NAD+ <=> 3-Phosphonooxypyruvate + NADH + H+ (R01513, EC 1.1.1.95). Catalysed by D-3-phosphoglycerate dehydrogenase / 2-oxoglutarate reductase: MCHK_0788, MCHK_4792, MCHK_5213.
(2) 3-Phosphonooxypyruvate <=> O-Phospho-L-serine. O-Phospho-L-serine + 2-Oxoglutarate <=> 3-Phosphonooxypyruvate + L-Glutamate (R04173, EC 2.6.1.52). Catalysed by phosphoserine aminotransferase: MCHK_5214.
(3) O-Phospho-L-serine <=> L-Serine. O-Phospho-L-serine + H2O <=> L-Serine + Orthophosphate (R00582, EC 3.1.3.3). Catalysed by phosphoserine phosphatase: serB (MCHK_3085).

[Proline biosynthesis, glutamate => proline (module M00015, complete in this genome)]
(1) L-Glutamate <=> L-Glutamyl 5-phosphate. ATP + L-Glutamate <=> ADP + L-Glutamyl 5-phosphate (R00239, EC 2.7.2.11). Catalysed by glutamate 5-kinase: MCHK_5317.
(2) L-Glutamyl 5-phosphate <=> L-Glutamate 5-semialdehyde. L-Glutamate 5-semialdehyde + Orthophosphate + NADP+ <=> L-Glutamyl 5-phosphate + NADPH + H+ (R03313, EC 1.2.1.41). Catalysed by glutamate-5-semialdehyde dehydrogenase: MCHK_5316.
(3) L-Glutamate 5-semialdehyde <=> (S)-1-Pyrroline-5-carboxylate. L-Glutamate 5-semialdehyde <=> (S)-1-Pyrroline-5-carboxylate + H2O (R03314). Non-enzymatic.
(4) (S)-1-Pyrroline-5-carboxylate <=> L-Proline. L-Proline + NADP+ <=> (S)-1-Pyrroline-5-carboxylate + NADPH + H+ (R01251, EC 1.5.1.2). Catalysed by pyrroline-5-carboxylate reductase: MCHK_0186.

[Propanoyl-CoA metabolism, propanoyl-CoA => succinyl-CoA (module M00741, complete in this genome)]
(1) Propanoyl-CoA <=> (S)-Methylmalonyl-CoA. ATP + Propanoyl-CoA + HCO3- <=> ADP + Orthophosphate + (S)-Methylmalonyl-CoA (R01859, EC 6.4.1.3). Catalysed by propionyl-CoA carboxylase alpha subunit: MCHK_2546; propionyl-CoA carboxylase beta subunit: MCHK_2130.
(2) (S)-Methylmalonyl-CoA <=> (R)-Methylmalonyl-CoA. (R)-Methylmalonyl-CoA <=> (S)-Methylmalonyl-CoA (R02765, EC 5.1.99.1). Catalysed by methylmalonyl-CoA/ethylmalonyl-CoA epimerase: mce (MCHK_2960).
(3) (R)-Methylmalonyl-CoA <=> Succinyl-CoA (R00833, EC 5.4.99.2). Catalysed by methylmalonyl-CoA mutase: scpA (MCHK_1086), MCHK_1087.

[Betaine biosynthesis, choline => betaine (module M00555, complete in this genome)]
(1) Choline <=> Betaine aldehyde. Choline + Acceptor <=> Betaine aldehyde + Reduced acceptor (R01025, EC 1.1.99.1). Catalysed by choline dehydrogenase: betA (MCHK_1078).
(2) Betaine aldehyde <=> Betaine. Betaine aldehyde + NAD+ + H2O <=> Betaine + NADH + 2 H+ (R02565, EC 1.2.1.8). Catalysed by betaine-aldehyde dehydrogenase: betB (MCHK_1077). Alternatively: Betaine aldehyde + NADP+ + H2O <=> Betaine + NADPH + 2 H+ (R02566, EC 1.2.1.8). Catalysed by betaine-aldehyde dehydrogenase: betB.

[Assimilatory nitrate reduction, nitrate => ammonia (module M00531, complete in this genome)]
(1) Nitrate <=> Nitrite. Nitrite + Acceptor + H2O <=> Nitrate + Reduced acceptor (R00798, EC 1.7.99.-). Catalysed by assimilatory nitrate reductase catalytic subunit: MCHK_4397.
(2) Nitrite <=> Ammonia. Ammonia + 3 NAD+ + 2 H2O <=> Nitrite + 3 NADH + 3 H+ (R00787, EC 1.7.1.4). Catalysed by nitrite reductase [NAD(P)H] small subunit: nirD (MCHK_4396); nitrite reductase [NAD(P)H] large subunit: MCHK_4395. Alternatively: Ammonia + 3 NADP+ + 2 H2O <=> Nitrite + 3 NADPH + 3 H+ (R00789, EC 1.7.1.4). Catalysed by nitrite reductase [NAD(P)H] small subunit: nirD; nitrite reductase [NAD(P)H] large subunit: MCHK_4395.

[Phosphatidylcholine (PC) biosynthesis, PE => PC (module M00091, complete in this genome)]
(1) Phosphatidylethanolamine <=> Phosphatidyl-N-methylethanolamine. S-Adenosyl-L-methionine + Phosphatidylethanolamine <=> S-Adenosyl-L-homocysteine + Phosphatidyl-N-methylethanolamine (R02056, EC 2.1.1.17). Catalysed by phosphatidylethanolamine/phosphatidyl-N-methylethanolamine N-methyltransferase: MCHK_5826, MCHK_6408.
(2) Phosphatidyl-N-methylethanolamine <=> Phosphatidyl-N-dimethylethanolamine. S-Adenosyl-L-methionine + Phosphatidyl-N-methylethanolamine <=> S-Adenosyl-L-homocysteine + Phosphatidyl-N-dimethylethanolamine (R03424, EC 2.1.1.71). Catalysed by phosphatidylethanolamine/phosphatidyl-N-methylethanolamine N-methyltransferase: MCHK_5826, MCHK_6408.
(3) Phosphatidyl-N-dimethylethanolamine <=> Phosphatidylcholine. S-Adenosyl-L-methionine + Phosphatidyl-N-dimethylethanolamine <=> S-Adenosyl-L-homocysteine + Phosphatidylcholine (R01320, EC 2.1.1.71). Catalysed by phosphatidylethanolamine/phosphatidyl-N-methylethanolamine N-methyltransferase: MCHK_5826, MCHK_6408.

[Phosphatidylethanolamine (PE) biosynthesis, PA => PS => PE (module M00093, complete in this genome)]
(1) Phosphatidate <=> CDP-diacylglycerol. CTP + Phosphatidate <=> Diphosphate + CDP-diacylglycerol (R01799, EC 2.7.7.41). Catalysed by phosphatidate cytidylyltransferase: MCHK_1549, MCHK_2341.
(2) CDP-diacylglycerol <=> Phosphatidylserine. CDP-diacylglycerol + L-Serine <=> CMP + Phosphatidylserine (R01800, EC 2.7.8.8). Catalysed by CDP-diacylglycerol---serine O-phosphatidyltransferase: MCHK_1250, MCHK_12700.
(3) Phosphatidylserine <=> Phosphatidylethanolamine. Phosphatidylserine <=> Phosphatidylethanolamine + CO2 (R02055, EC 4.1.1.65). Catalysed by phosphatidylserine decarboxylase: MCHK_1248.

[Arginine biosynthesis, ornithine => arginine (module M00844, complete in this genome)]
(1) Carbamoyl phosphate + L-Ornithine <=> L-Citrulline. Carbamoyl phosphate + L-Ornithine <=> Orthophosphate + L-Citrulline (R01398, EC 2.1.3.3). Catalysed by ornithine carbamoyltransferase: argF (MCHK_0057), argF (MCHK_3921).
(2) L-Citrulline + L-Aspartate <=> N-(L-Arginino)succinate. ATP + L-Citrulline + L-Aspartate <=> AMP + Diphosphate + N-(L-Arginino)succinate (R01954, EC 6.3.4.5). Catalysed by argininosuccinate synthase: MCHK_5563.
(3) N-(L-Arginino)succinate <=> L-Arginine + Fumarate. N-(L-Arginino)succinate <=> Fumarate + L-Arginine (R01086, EC 4.3.2.1). Catalysed by argininosuccinate lyase: argH (MCHK_4905).

[UDP-Xyl/L-Ara biosynthesis, UDP-Glc => UDP-Xyl => UDP-L-Ala (module M00997, complete in this genome)]
(1) UDP-glucose <=> UDP-glucuronate. UDP-glucose + H2O + 2 NAD+ <=> UDP-glucuronate + 2 NADH + 2 H+ (R00286, EC 1.1.1.22). Catalysed by UDPglucose 6-dehydrogenase: MCHK_6318.
(2) UDP-glucuronate <=> UDP-D-xylose. UDP-glucuronate <=> UDP-D-xylose + CO2 (R01384, EC 4.1.1.35). Catalysed by UDP-glucuronate decarboxylase: MCHK_1306, MCHK_2020.
(3) UDP-D-xylose <=> UDP-L-arabinose. UDP-L-arabinose <=> UDP-D-xylose (R01473, EC 5.1.3.5). Catalysed by UDP-arabinose 4-epimerase: galE (MCHK_1305).

[Cysteine biosynthesis, serine => cysteine (module M00021, complete in this genome)]
(1) L-Serine <=> O-Acetyl-L-serine. L-Serine + Acetyl-CoA <=> O-Acetyl-L-serine + CoA (R00586, EC 2.3.1.30). Catalysed by serine O-acetyltransferase: cysE (MCHK_1966).
(2) O-Acetyl-L-serine + Hydrogen sulfide <=> L-Cysteine. O-Acetyl-L-serine + Hydrogen sulfide <=> L-Cysteine + Acetate (R00897, EC 2.5.1.47). Catalysed by cysteine synthase: MCHK_5793.

[Polyamine biosynthesis, arginine => ornithine => putrescine (module M00134, complete in this genome)]
(1) L-Arginine <=> L-Ornithine. L-Arginine + H2O <=> L-Ornithine + Urea (R00551, EC 3.5.3.1). Catalysed by arginase: rocF (MCHK_0401), MCHK_6083.
(2) L-Ornithine <=> Putrescine. L-Ornithine <=> Putrescine + CO2 (R00670, EC 4.1.1.17). Catalysed by ornithine decarboxylase: MCHK_3203, MCHK_4499.

[GABA biosynthesis, eukaryotes, putrescine => GABA (module M00135, complete in this genome)]
(1) Putrescine <=> N-Acetylputrescine. Reaction R01156. No gene is listed for this step.
(2) N-Acetylputrescine <=> N4-Acetylaminobutanal. N-Acetylputrescine + H2O + Oxygen <=> N4-Acetylaminobutanal + Ammonia + Hydrogen peroxide (R04025, EC 1.4.3.4). Catalysed by monoamine oxidase: MCHK_5043.
(3) N4-Acetylaminobutanal <=> 4-Acetamidobutanoate. N4-Acetylaminobutanal + NAD+ + H2O <=> 4-Acetamidobutanoate + NADH + H+ (R05050, EC 1.2.1.3). Catalysed by aldehyde dehydrogenase (NAD+): MCHK_0267, MCHK_3713, MCHK_3823, MCHK_5849.
(4) 4-Acetamidobutanoate <=> 4-Aminobutanoate. Reaction R01987. No gene is listed for this step.

[Glutathione biosynthesis, glutamate => glutathione (module M00118, complete in this genome)]
(1) L-Glutamate <=> gamma-L-Glutamyl-L-cysteine. ATP + L-Glutamate + L-Cysteine <=> ADP + Orthophosphate + gamma-L-Glutamyl-L-cysteine (R00894, EC 6.3.2.2). Catalysed by glutamate---cysteine ligase: MCHK_0477.
(2) gamma-L-Glutamyl-L-cysteine <=> Glutathione. ATP + gamma-L-Glutamyl-L-cysteine + Glycine <=> ADP + Orthophosphate + Glutathione (R00497, EC 6.3.2.3). Catalysed by glutathione synthase: gshB (MCHK_5809).

[CAM (Crassulacean acid metabolism), light (module M00169, complete in this genome)]
(1) (S)-Malate <=> Pyruvate + CO2. (S)-Malate + NADP+ <=> Pyruvate + CO2 + NADPH + H+ (R00216, EC 1.1.1.40). Catalysed by malate dehydrogenase (oxaloacetate-decarboxylating)(NADP+): MCHK_2494, MCHK_6371.
(2) Pyruvate <=> Phosphoenolpyruvate. ATP + Pyruvate + Orthophosphate <=> AMP + Phosphoenolpyruvate + Diphosphate (R00206, EC 2.7.9.1). Catalysed by pyruvate, orthophosphate dikinase: MCHK_1007.

[Proline degradation, proline => glutamate (module M00970, complete in this genome)]
(1) L-Proline <=> (S)-1-Pyrroline-5-carboxylate. L-Proline + Quinone <=> (S)-1-Pyrroline-5-carboxylate + Hydroquinone (R01253, EC 1.5.5.2). Catalysed by RHH-type transcriptional regulator, proline utilization regulon repressor / proline dehydrogenase / delta 1-pyrroline-5-carboxylate dehydrogenase: putA (MCHK_2812).
(2) (S)-1-Pyrroline-5-carboxylate <=> L-Glutamate 5-semialdehyde. L-Glutamate 5-semialdehyde <=> (S)-1-Pyrroline-5-carboxylate + H2O (R03314). Non-enzymatic.
(3) L-Glutamate 5-semialdehyde <=> L-Glutamate. L-Glutamate 5-semialdehyde + NADP+ + H2O <=> L-Glutamate + NADPH + H+ (R13148, EC 1.2.1.88). Catalysed by RHH-type transcriptional regulator, proline utilization regulon repressor / proline dehydrogenase / delta 1-pyrroline-5-carboxylate dehydrogenase: putA.

[beta-Oxidation (module M00087, partly present)]
(1) Palmitoyl-CoA <=> trans-Hexadec-2-enoyl-CoA. Palmitoyl-CoA + FAD <=> trans-Hexadec-2-enoyl-CoA + FADH2 (R01279, EC 1.3.8.7, 1.3.8.8). Catalysed by acyl-CoA dehydrogenase: MCHK_4590, MCHK_6107; long-chain-acyl-CoA dehydrogenase: MCHK_0039.
(2) trans-Hexadec-2-enoyl-CoA <=> (S)-3-Hydroxyhexadecanoyl-CoA. (S)-3-Hydroxyhexadecanoyl-CoA <=> trans-Hexadec-2-enoyl-CoA + H2O (R04738, EC 4.2.1.17). Catalysed by enoyl-CoA hydratase: MCHK_0004; 3-hydroxyacyl-CoA dehydrogenase / enoyl-CoA hydratase / 3-hydroxybutyryl-CoA epimerase: MCHK_0041.
